2_Group2_ENRICHMENT (AuReMe/MeneVal): Pentose and glucuronate interconversions
Organism: an organism or community that the file does not name
4 reactions and 4 genes.
The model file names no subsystems; reactions are grouped by the subsystem or pathway that their identifiers have in BiGG, VMH, KEGG or MetaCyc, so a group may be only a fragment of its pathway.

- NAD(P)+ + 3-dehydro-L-gulonate <=> NAD(P)H + 2,3-didehydro-L-gulonate + H+ in the cytosol. 3-Dehydro-L-gulonate:NAD+ 2-oxidoreductase, encoded by c4396.
- ribulose + ATP <=> L(or D)-ribulose 5-phosphate + H+ + ADP in the cytosol. L-ribulokinase, encoded by c0075.
- NAD+ + L-arabinitol <=> H+ + NADH + aldehydo-L-arabinose in the cytosol. L-Arabitol:NAD+ 1-oxidoreductase, encoded by c0244.
- a homogalacturonan => a homogalacturonan + 4-(4-deoxy-α-D-galact-4-enuronosyl)-D-galacturonate in the cytosol. Putative exopolygalacturonate lyase, encoded by c0323.

Genes: c4396, c0323, c0075, c0244